One subsystem of Skeletal Muscle ['T3(81437)'] (ACabbia/tissueModels-distance), a genome-scale metabolic model of an organism or community that the file does not name: 433 reactions and 64 genes (part 1 of 3).
The model file names no subsystems; reactions are grouped by the subsystem or pathway that their identifiers have in BiGG, VMH, KEGG or MetaCyc, so a group may be only a fragment of its pathway.

1. Palmitoyl-CoA:L-carnitine O-palmitoyltransferase Fatty acid metabolism EC:2.3.1.21
   (R)-carnitine + proton + malonyl-CoA(5-) <-> O-malonylcarnitine + coenzyme A(4-)  (cytoplasm)
   Genes: HGNC:2328 and HGNC:2330

2. fatty-acid--CoA ligase
   ATP(4-) + coenzyme A(4-) + (4Z,7Z,10Z,13Z,16Z,19Z)-docosahexaenoate <-> AMP(2-) + docosahexaenoyl-CoA(4-) + diphosphate(3-)  (cytoplasm)
   Genes: HGNC:3569

3. EC:6.2.1.3
   ATP(4-) + coenzyme A(4-) + 4 FADH2(2-) + all-cis-octadeca-6,9,12,15-tetraenoic acid -> AMP(2-) + 4 FAD + diphosphate(3-) + stearoyl-CoA(4-)  (cytoplasm)
   Genes: HGNC:10996 or HGNC:16496 or HGNC:16526 or HGNC:24174 or HGNC:3569 or HGNC:3570 or HGNC:3571

4. carnitine acyltransferase I
   (R)-carnitine + decanoyl-CoA(4-) <-> O-decanoylcarnitine + coenzyme A(4-)  (cytoplasm)
   Genes: HGNC:18540 or HGNC:2328 or HGNC:2329

5. production of decenoylcarnitine
   decenoylcoa + (R)-carnitine <-> decenoyl carnitine + coenzyme A(4-)  (cytoplasm)
   Genes: HGNC:18540 or HGNC:2328 or HGNC:2329

6. production of decadienoylcarnitine
   (R)-carnitine + (2-trans,4-cis)-deca-2,4-dienoyl-CoA <-> coenzyme A(4-) + decadienoyl carnitine + 4 proton  (cytoplasm)
   Genes: HGNC:18540 or HGNC:2328 or HGNC:2329

7. production of sebacoylcarnitine
   (R)-carnitine + sebacoylcoa <-> sebacoyl carnitine + coenzyme A(4-)  (cytoplasm)
   Genes: HGNC:18540 or HGNC:2328 or HGNC:2329

8. transport of sebacoyl carnitine into cytosol
   sebacoyl carnitine [peroxisome] <-> sebacoyl carnitine [cytoplasm]
   Genes: HGNC:1421

9. production of 3-OHdecanoylcarnitinec
   (S)-3-hydroxydecanoyl-CoA(4-) + (R)-carnitine <-> 3-hydroxydecanoylcarnitine + coenzyme A(4-)  (cytoplasm)
   Genes: HGNC:18540 or HGNC:2328 or HGNC:2329

10. transport of 3-hydroxydecanoyl carnitine into extra cellular space
   3-hydroxydecanoylcarnitine [cytoplasm] -> 3-hydroxydecanoylcarnitine [extracellular space]

11. production of dodecanoylcarnitine
   (R)-carnitine + lauroyl-CoA(4-) <-> coenzyme A(4-) + O-lauroyl-L-carnitine  (cytoplasm)
   Genes: HGNC:18540 or HGNC:2328 or HGNC:2329

12. production of dodecenoylcarnitine
   (R)-carnitine + trans-dodec-2-enoyl-CoA(4-) <-> coenzyme A(4-) + dodecenoyl carnitine  (cytoplasm)
   Genes: HGNC:18540 or HGNC:2328 or HGNC:2329

13. production of 3-OHdodecanoylcarnitinec
   (S)-3-hydroxylauroyl-CoA(4-) + (R)-carnitine <-> 3-hydroxydodecanoylcarnitine + coenzyme A(4-)  (cytoplasm)
   Genes: HGNC:18540 or HGNC:2328 or HGNC:2329

14. transport of 3-hydroxydodecanoyl carnitine into extra cellular space
   3-hydroxydodecanoylcarnitine [cytoplasm] -> 3-hydroxydodecanoylcarnitine [extracellular space]

15. production of tetradecenoylcarnitine
   (R)-carnitine + trans-tetradec-2-enoyl-CoA(4-) <-> coenzyme A(4-) + tetradecenoyl carnitine  (cytoplasm)
   Genes: HGNC:18540 or HGNC:2328 or HGNC:2329

16. production of 3-hydroxytetradecenoyl carnitine
   3-hydroxy tetradecenoyl-7-coa + (R)-carnitine <-> 3-hydroxy tetradecenoyl-7-carnitine + coenzyme A(4-)  (cytoplasm)
   Genes: HGNC:18540 or HGNC:2328 or HGNC:2329

17. excretion of C14:1-OH
   3-hydroxy tetradecenoyl-7-carnitine [cytoplasm] -> 3-hydroxy tetradecenoyl-7-carnitine [extracellular space]

18. production of tetradecadienoylcarnitine
   (R)-carnitine + tetradecadienoylcoa <-> coenzyme A(4-) + tetradecadienoyl carnitine  (cytoplasm)
   Genes: HGNC:18540 or HGNC:2328 or HGNC:2329

19. production of 3-hydroxytetradeca dienoyl carnitine
   3-hydroxy trans5,8tetradecadienoyl coa + (R)-carnitine <-> 3-hydroxy trans5,8tetradecadienoyl carnitine + coenzyme A(4-)  (cytoplasm)
   Genes: HGNC:18540 or HGNC:2328 or HGNC:2329

20. excretion of C14:2-OH
   3-hydroxy trans5,8tetradecadienoyl carnitine [cytoplasm] -> 3-hydroxy trans5,8tetradecadienoyl carnitine [extracellular space]

21. production of 3-hydroxytetradecanoylcarnitine
   (S)-3-hydroxytetradecanoyl-CoA(4-) + (R)-carnitine <-> 3-hydroxy-tetradecanoyl carnitine + coenzyme A(4-)  (cytoplasm)
   Genes: HGNC:18540 or HGNC:2328 or HGNC:2329

22. transport of 3-hydroxy-tetradecanoyl carnitine into extra cellular space
   3-hydroxy-tetradecanoyl carnitine [cytoplasm] -> 3-hydroxy-tetradecanoyl carnitine [extracellular space]

23. production of 3-hydroxyhexadecenoylcarnitine
   3-hydroxyhexadecenoylcoa + (R)-carnitine <-> 3-hydroxyhexadecenoylcarnitine + coenzyme A(4-)  (cytoplasm)
   Genes: HGNC:18540 or HGNC:2328 or HGNC:2329

24. transport of 3-hydroxyhexadecenoyl carnitine into extra cellular space
   3-hydroxyhexadecenoylcarnitine [cytoplasm] -> 3-hydroxyhexadecenoylcarnitine [extracellular space]

25. production of 3-hydroxy hexadecadienoyl carnitine
   3-hydroxy trans7,10-hexadecadienoylcoa + (R)-carnitine <-> 3-hydroxy trans7,10-hexadecadienoyl carnitine + coenzyme A(4-)  (cytoplasm)
   Genes: HGNC:18540 or HGNC:2328 or HGNC:2329

26. excretion of C16:2OH
   3-hydroxy trans7,10-hexadecadienoyl carnitine [cytoplasm] -> 3-hydroxy trans7,10-hexadecadienoyl carnitine [extracellular space]

27. production of hexadecanedioylcarnitine
   (R)-carnitine + hexadecanedioylcoa <-> Hexadecanedioic acid mono-L-carnitine ester + coenzyme A(4-)  (cytoplasm)
   Genes: HGNC:18540 or HGNC:2328 or HGNC:2329

28. production of 3-hydroxyhexadecanoylcarnitinec
   (S)-3-hydroxypalmitoyl-CoA(4-) + (R)-carnitine <-> 3-hydroxyhexadecanoylcarnitine + coenzyme A(4-)  (cytoplasm)
   Genes: HGNC:18540 or HGNC:2328 or HGNC:2329

29. transport of 3-hydroxyhexadecanoyl carnitine into extra cellular space
   3-hydroxyhexadecanoylcarnitine [cytoplasm] -> 3-hydroxyhexadecanoylcarnitine [extracellular space]

30. production of 3-hydroxyoctadecenoylcarnitinec
   3-hydroxyoctadecenoylcoa + (R)-carnitine <-> 3-hydroxy-octadecenoyl carnitine + coenzyme A(4-)  (cytoplasm)
   Genes: HGNC:18540 or HGNC:2328 or HGNC:2329

31. transport of 3-hydroxy-octadecenoyl carnitine into extra cellular space
   3-hydroxy-octadecenoyl carnitine [cytoplasm] -> 3-hydroxy-octadecenoyl carnitine [extracellular space]

32. production of 3-hydroxyoctadecadienoylcarnitine
   3-hydroxyoctadecadienoylcoa + (R)-carnitine <-> 3-hydroxyoctadecadienoylcarnitine + coenzyme A(4-)  (cytoplasm)
   Genes: HGNC:18540 or HGNC:2328 or HGNC:2329

33. transport of 3-hydroxyoctadecadienoyl carnitine into extra cellular space
   3-hydroxyoctadecadienoylcarnitine [cytoplasm] -> 3-hydroxyoctadecadienoylcarnitine [extracellular space]

34. production of 3-hydroxyoctadecanoylcarnitine
   (S)-3-Hydroxyoctadecanoyl-CoA + (R)-carnitine <-> 3-hydroxyoctadecanoyl carnitine + coenzyme A(4-)  (cytoplasm)
   Genes: HGNC:18540 or HGNC:2328 or HGNC:2329

35. transport of 3-hydroxyoctadecanoyl carnitine into extra cellular space
   3-hydroxyoctadecanoyl carnitine [cytoplasm] -> 3-hydroxyoctadecanoyl carnitine [extracellular space]

36. production of butyrylcarnitine
   butyryl-CoA(4-) + (R)-carnitine <-> O-butanoylcarnitine + coenzyme A(4-)  (cytoplasm)
   Genes: HGNC:18540 or HGNC:2328 or HGNC:2329

37. transport of butyryl carnitine into the extra cellular space
   O-butanoylcarnitine [cytoplasm] -> O-butanoylcarnitine [extracellular space]

38. production of 3-hydroxybytyryl carnitinec
   (R)-3-hydroxybutanoyl-CoA(4-) + (R)-carnitine <-> 3-hydroxy butyryl carnitine + coenzyme A(4-)  (cytoplasm)
   Genes: HGNC:18540 or HGNC:2328 or HGNC:2329

39. transport of 3-hydroxy butyryl carnitine into extra cellular space
   3-hydroxy butyryl carnitine [cytoplasm] -> 3-hydroxy butyryl carnitine [extracellular space]

40. production of isovalerylcarnitine
   (R)-carnitine + isovaleryl-CoA(4-) <-> coenzyme A(4-) + isovaleryl carnitine  (cytoplasm)
   Genes: HGNC:18540 or HGNC:2328 or HGNC:2329

41. production of tiglylcarnitine
   2-methylcrotonoyl-CoA(4-) + (R)-carnitine <-> tiglyl carnitine + coenzyme A(4-)  (cytoplasm)
   Genes: HGNC:18540 or HGNC:2328 or HGNC:2329

42. transport of tiglyl carnitine into the extra cellular fluid
   tiglyl carnitine [cytoplasm] -> tiglyl carnitine [extracellular space]

43. production of hexanoylcarnitine
   (R)-carnitine + hexanoyl-CoA(4-) <-> O-hexanoylcarnitine + coenzyme A(4-)  (cytoplasm)
   Genes: HGNC:18540 or HGNC:2328 or HGNC:2329

44. transport of hexanoyl carnitine into the extra cellular fluid
   O-hexanoylcarnitine [cytoplasm] -> O-hexanoylcarnitine [extracellular space]

45. production of adipoylcarnitine
   adipoyl-CoA + (R)-carnitine <-> adipoyl carnitine + coenzyme A(4-)  (cytoplasm)
   Genes: HGNC:18540 or HGNC:2328 or HGNC:2329

46. transport of adipoyl carnitine into cytosol
   adipoyl carnitine [peroxisome] <-> adipoyl carnitine [cytoplasm]
   Genes: HGNC:1421

47. production of octanoylcarnitine
   (R)-carnitine + octanoyl-CoA(4-) <-> O-octanoyl-L-carnitine + coenzyme A(4-)  (cytoplasm)
   Genes: HGNC:18540 or HGNC:2328 or HGNC:2329

48. transport of octanoyl carnitine into the extra cellular space
   O-octanoyl-L-carnitine [cytoplasm] -> O-octanoyl-L-carnitine [extracellular space]

49. production of ocetenoylcarnitine
   trans-oct-2-enoyl-CoA + (R)-carnitine <-> octenoyl carnitine + coenzyme A(4-) + 4 proton  (cytoplasm)
   Genes: HGNC:18540 or HGNC:2328 or HGNC:2329

50. production of suberylcarnitine
   (R)-carnitine + suberylcoa <-> suberyl carnitine + coenzyme A(4-)  (cytoplasm)
   Genes: HGNC:18540 or HGNC:2328 or HGNC:2329

51. transport of suberyl carnitine into cytosol
   suberyl carnitine [peroxisome] <-> suberyl carnitine [cytoplasm]
   Genes: HGNC:1421

52. formation of dodecanedioyl carnitine
   dodecanedioylcoa + (R)-carnitine <-> dodecanedioyl carnitine + coenzyme A(4-)  (cytoplasm)
   Genes: HGNC:18540 or HGNC:2328 or HGNC:2329

53. transport of dodecanedioyl carnitine into cytosol
   dodecanedioyl carnitine [peroxisome] <-> dodecanedioyl carnitine [cytoplasm]
   Genes: HGNC:1421

54. malonylcoa-->malonylcarnitine
   (R)-carnitine + malonyl-CoA(5-) <-> malonyl carnitine + coenzyme A(4-)  (cytoplasm)
   Genes: HGNC:18540 or HGNC:2328 or HGNC:2329

55. succ-->C4DCc
   (R)-carnitine + succinyl-CoA(5-) <-> succinyl carnitine + coenzyme A(4-)  (cytoplasm)
   Genes: HGNC:18540 or HGNC:2328 or HGNC:2329

56. transport of succinyl carnitine into cytosol
   succinyl carnitine [peroxisome] <-> succinyl carnitine [cytoplasm]
   Genes: HGNC:1421

57. production of glutaryl carnitine
   (R)-carnitine + glutaryl-CoA(5-) + proton <-> glutaryl carnitine + coenzyme A(4-)  (cytoplasm)
   Genes: HGNC:18540 or HGNC:2328 or HGNC:2329

58. transport of glutaryl carnitine into the extra cellular fluid
   glutaryl carnitine [cytoplasm] -> glutaryl carnitine [extracellular space]

59. (3-hydroxyisovalerylcoa-->3-hydroxyisovalerylcarnitine)c
   3-hydroxyisovaleryl-CoA + (R)-carnitine <-> 3-hydroxy-isovaleryl carnitine + coenzyme A(4-) + 4 proton  (cytoplasm)
   Genes: HGNC:18540 or HGNC:2328 or HGNC:2329

60. transport of 3-hydroxy-isovaleryl carnitine into extra cellular space
   3-hydroxy-isovaleryl carnitine [cytoplasm] -> 3-hydroxy-isovaleryl carnitine [extracellular space]

61. transport of 11-octadecenoyl carnitine into the mitochondrial matrix
   (R)-carnitine + (11E)-octadecenoyl-CoA(4-) <-> coenzyme A(4-) + 11Z-Octadecenylcarnitine  (cytoplasm)

62. transport of Octadecenoyl-CoA into mitochondrial matrix
   (R)-carnitine + oleoyl-CoA(4-) <-> coenzyme A(4-) + octadecenoyl carnitine (hypothetical, position of double bond unknown)  (cytoplasm)
   Genes: HGNC:18540 or HGNC:2328 or HGNC:2329

63. activation of sebacic acidd
   ATP(4-) + coenzyme A(4-) + sebacic acid -> AMP(2-) + diphosphate(3-) + sebacoylcoa  (cytoplasm)

64. absorption or uptake of 13-docosenoic acid into cells
   ATP(4-) [cytoplasm] + coenzyme A(4-) [cytoplasm] + erucic acid [extracellular space] -> AMP(2-) [cytoplasm] + 13-docosenoylcoa [cytoplasm] + proton [cytoplasm] + diphosphate(3-) [cytoplasm]
   Genes: HGNC:10995 or HGNC:10996 or HGNC:10997 or HGNC:10998 or HGNC:11000

65. transport of Octadecenoyl-CoA into mitochondrial matrix
   octadecenoyl carnitine (hypothetical, position of double bond unknown) [cytoplasm] <-> octadecenoyl carnitine (hypothetical, position of double bond unknown) [mitochondrion]
   Genes: HGNC:1421

66. transport of Octadecenoyl-CoA into mitochondrial matrix
   coenzyme A(4-) + octadecenoyl carnitine (hypothetical, position of double bond unknown) <-> (R)-carnitine + oleoyl-CoA(4-)  (mitochondrion)
   Genes: HGNC:2330

67. Palmitoyl-CoA:L-carnitine O-palmitoyltransferase Fatty acid metabolism EC:2.3.1.21
   (R)-carnitine + proton + malonyl-CoA(5-) <-> O-malonylcarnitine + coenzyme A(4-)  (mitochondrion)
   Genes: HGNC:2330 or HGNC:2342

68. fatty acid beta oxidation(C18-->C16)m
   coenzyme A(4-) + FAD + water + NAD(1-) + stearoyl-CoA(4-) -> acetyl-CoA(4-) + FADH2(2-) + proton + NADH(2-) + palmitoyl-CoA(4-)  (mitochondrion)
   Genes: HGNC:88

69. EC:2.3.1.16
   3-oxooleoyl-CoA + coenzyme A(4-) <-> palmitoleoyl-CoA(4-) + acetyl-CoA(4-) + 4 proton  (mitochondrion)
   Genes: HGNC:83 or (HGNC:4801 and HGNC:4803)

70. RE2912
   ATP(4-) + coenzyme A(4-) + palmitoleate <-> palmitoleoyl-CoA(4-) + AMP(2-) + diphosphate(3-)  (mitochondrion)
   Genes: HGNC:16496 or HGNC:16526 or HGNC:3569 or HGNC:3570 or HGNC:3571

71. RE1531
   3-oxolinoleoyl-CoA + coenzyme A(4-) <-> cis,cis-palmito-7,10-dienoyl-CoA + acetyl-CoA(4-)  (mitochondrion)
   Genes: HGNC:4801 or HGNC:4803 or HGNC:83

72. RE1517
   cis,cis-palmito-7,10-dienoyl-CoA + FAD <-> trans,cis,cis-2,7,10-hexadecatrienoyl-CoA + FADH2(2-)  (mitochondrion)
   Genes: HGNC:88

73. RE1522
   trans,cis,cis-2,7,10-hexadecatrienoyl-CoA + water <-> (3S)-3-hydroxy-cis,cis-palmito-7,10-dienoyl-CoA  (mitochondrion)
   Genes: HGNC:3151 or HGNC:3247 or HGNC:4801 or HGNC:4803

74. RE1525
   (3S)-3-hydroxy-cis,cis-palmito-7,10-dienoyl-CoA + NAD(1-) <-> 3-oxo-cis,cis-7,10-hexadecadienoyl-CoA + proton + NADH(2-)  (mitochondrion)
   Genes: HGNC:4799 or HGNC:4800 or (HGNC:4801 and HGNC:4803)

75. RE1532
   3-oxo-cis,cis-7,10-hexadecadienoyl-CoA + coenzyme A(4-) <-> cis,cis-myristo-5,8-dienoyl-CoA + acetyl-CoA(4-)  (mitochondrion)
   Genes: HGNC:4801 or HGNC:4803 or HGNC:83

76. RE1518
   cis,cis-myristo-5,8-dienoyl-CoA + FAD <-> trans-2-cis,cis-5,8-tetradecatrienoyl-CoA + FADH2(2-)  (mitochondrion)
   Genes: HGNC:88

77. RE1521
   trans-2-cis,cis-5,8-tetradecatrienoyl-CoA + water <-> 3(S)-hydroxy-5Z,8Z-tetradecadienoyl-CoA  (mitochondrion)
   Genes: HGNC:3151 or HGNC:3247 or HGNC:4801 or HGNC:4803

78. RE1526
   3(S)-hydroxy-5Z,8Z-tetradecadienoyl-CoA + NAD(1-) <-> 3-oxo-cis,cis-5,8-tetradecadienoyl-CoA + proton + NADH(2-)  (mitochondrion)
   Genes: HGNC:4799 or HGNC:4800 or (HGNC:4801 and HGNC:4803)

79. RE1533
   3-oxo-cis,cis-5,8-tetradecadienoyl-CoA + coenzyme A(4-) + 4 proton <-> (3Z,6Z)-dodecadienoyl-CoA + acetyl-CoA(4-)  (mitochondrion)
   Genes: HGNC:4801 or HGNC:4803 or HGNC:83

80. RE1573
   (3Z,6Z)-dodecadienoyl-CoA <-> (2-trans,6-cis)-dodeca-2,6-dienoyl-CoA  (mitochondrion)
   Genes: HGNC:14601 or HGNC:2703

81. RE1520
   water + (2-trans,6-cis)-dodeca-2,6-dienoyl-CoA <-> (3S)-3-hydroxydodec-cis-6-enoyl-CoA + 4 proton  (mitochondrion)
   Genes: HGNC:3151 or HGNC:3247 or HGNC:4801 or HGNC:4803

82. RE1527
   (3S)-3-hydroxydodec-cis-6-enoyl-CoA + NAD(1-) <-> 3-oxolaur-6-cis-enoyl-CoA + proton + NADH(2-)  (mitochondrion)
   Genes: HGNC:4799 or HGNC:4800 or (HGNC:4801 and HGNC:4803)

83. RE1534
   3-oxolaur-6-cis-enoyl-CoA + coenzyme A(4-) + 4 proton <-> acetyl-CoA(4-) + cis-dec-4-enoyl-CoA  (mitochondrion)
   Genes: HGNC:4801 or HGNC:4803 or HGNC:83

84. RE3006
   3-oxo-cis-8-tetradecenoyl-CoA + coenzyme A(4-) <-> cis-6-dodecenoyl-CoA + acetyl-CoA(4-)  (mitochondrion)
   Genes: HGNC:4801 or HGNC:4803 or HGNC:83

85. RE3624
   cis-6-dodecenoyl-CoA + 4 proton + dioxygen -> hydrogen peroxide + (2-trans,6-cis)-dodeca-2,6-dienoyl-CoA  (mitochondrion)

86. fatty acid beta oxidation trans(C12:2-->C10:1)m
   coenzyme A(4-) + water + NAD(1-) + (2-trans,6-cis)-dodeca-2,6-dienoyl-CoA -> acetyl-CoA(4-) + 5 proton + NADH(2-) + trans4decenoylcoa  (mitochondrion)
   Genes: HGNC:3151 and HGNC:4799 and HGNC:83

87. RE3189
   3-oxo-4(R),8-dimethyl-nonanoyl-CoA + coenzyme A(4-) <-> 2(R),6-dimethyl-heptanoyl-CoA + acetyl-CoA(4-)  (mitochondrion)
   Genes: HGNC:4801 or HGNC:4803 or HGNC:83

88. RE3191
   3-oxo-4-methyl-pentanoyl-CoA + coenzyme A(4-) <-> acetyl-CoA(4-) + isobutyryl-CoA(4-)  (mitochondrion)
   Genes: HGNC:4801 or HGNC:4803 or HGNC:83

89. RE3005
   (3S)-3-hydroxy-cis-8-tetradecenoyl-CoA + NAD(1-) <-> 3-oxo-cis-8-tetradecenoyl-CoA + proton + NADH(2-)  (mitochondrion)
   Genes: HGNC:3247 or HGNC:4799 or HGNC:4800 or HGNC:5213

90. RE3177
   3(S)-hydroxy-4(R),8-dimethyl-nonanoyl-CoA + NAD(1-) <-> 3-oxo-4(R),8-dimethyl-nonanoyl-CoA + proton + NADH(2-)  (mitochondrion)
   Genes: HGNC:3247 or HGNC:4799 or HGNC:4800 or HGNC:4801 or HGNC:4803 or HGNC:5213

91. RE3178
   3(S)-hydroxy-2(S),6-dimethyl-heptanoyl-CoA + NAD(1-) <-> 3-oxo-(2S)-methylisocapryloyl-CoA + proton + NADH(2-)  (mitochondrion)
   Genes: HGNC:3247 or HGNC:4799 or HGNC:4800 or HGNC:4801 or HGNC:4803 or HGNC:5213

92. RE3190
   3-oxo-(2S)-methylisocapryloyl-CoA + coenzyme A(4-) <-> 4-methyl-pentanoyl-CoA + propionyl-CoA(4-)  (mitochondrion)
   Genes: HGNC:4801 or HGNC:4803 or HGNC:83

93. RE3186
   4-methyl-pentanoyl-CoA + FAD <-> 4-methyl-trans-2-pentenoyl-CoA + FADH2(2-)  (mitochondrion)
   Genes: HGNC:88 or HGNC:89 or HGNC:91

94. RE3194
   4-methyl-trans-2-pentenoyl-CoA + water <-> 3(S)-hydroxy-4-methyl-pentanoyl-CoA  (mitochondrion)
   Genes: HGNC:3151 or HGNC:3247 or HGNC:4801 or HGNC:4803

95. RE3179
   3(S)-hydroxy-4-methyl-pentanoyl-CoA + NAD(1-) <-> 3-oxo-4-methyl-pentanoyl-CoA + proton + NADH(2-)  (mitochondrion)
   Genes: HGNC:3247 or HGNC:4799 or HGNC:4800 or HGNC:4801 or HGNC:4803 or HGNC:5213

96. electron transfer flavoprotein
   Oxidized flavoprotein + FADH2(2-) -> Reduced flavoprotein + FAD  (mitochondrion)
   Genes: HGNC:3481 and HGNC:3482

97. Electron transfer flavoprotein-ubiquinone oxidoreductase
   Reduced flavoprotein + coenzyme Q10 -> Oxidized flavoprotein + ubiquinol-10  (mitochondrion)
   Genes: HGNC:3483

98. RE1516
   FAD + linoleoyl-CoA <-> trans,cis,cis-2,9,12-octadecatrienoyl-CoA + FADH2(2-)  (mitochondrion)
   Genes: HGNC:88

99. RE1523
   trans,cis,cis-2,9,12-octadecatrienoyl-CoA + water <-> (3S)-3-hydroxylinoleoyl-CoA  (mitochondrion)
   Genes: HGNC:3151 or HGNC:3247 or HGNC:4801 or HGNC:4803

100. RE0512
   (3S)-3-hydroxylinoleoyl-CoA + NAD(1-) -> 3-oxolinoleoyl-CoA + proton + NADH(2-)  (mitochondrion)
   Genes: HGNC:3247 or HGNC:4799 or HGNC:4800 or HGNC:4801 or HGNC:4803 or HGNC:5213

101. RE3185
   2(S),6-dimethyl-heptanoyl-CoA + FAD <-> 2,6-dimethyl-trans-2-heptenoyl-CoA + FADH2(2-)  (mitochondrion)
   Genes: HGNC:88 or HGNC:89 or HGNC:91

102. RE3193
   2,6-dimethyl-trans-2-heptenoyl-CoA + water <-> 3(S)-hydroxy-2(S),6-dimethyl-heptanoyl-CoA  (mitochondrion)
   Genes: HGNC:3151 or HGNC:3247 or HGNC:4801 or HGNC:4803

103. fatty acid beta oxidation trans(C10:1-->C10:2)m
   FAD + trans4decenoylcoa -> cis2trans4decadienoylcoa + FADH2(2-)  (mitochondrion)
   Genes: HGNC:89

104. fatty acid beta oxidation trans(C10:2-->C10:1)m
   cis2trans4decadienoylcoa + proton + NADPH(4-) -> trans-dec-3-enoyl-CoA(4-) + NADP(3-)  (mitochondrion)
   Genes: HGNC:2753

105. Beta oxidation fatty acid
   coenzyme A(4-) + trans-dec-3-enoyl-CoA(4-) + water + NAD(1-) -> acetyl-CoA(4-) + proton + NADH(2-) + octanoyl-CoA(4-)  (mitochondrion)
   Genes: (HGNC:14601 and HGNC:4801 and HGNC:4803) or (HGNC:2703 and HGNC:4801 and HGNC:4803)

106. EC:1.3.3.6
   4 proton + octanoyl-CoA(4-) + coenzyme Q10 -> trans-oct-2-enoyl-CoA + ubiquinol-10  (mitochondrion)
   Genes: HGNC:119 or HGNC:121

107. trans-Oct-2-enoyl-CoA reductase Fatty acid elongation in mitochondria EC:1.3.1.38
   trans-oct-2-enoyl-CoA + NADPH(4-) -> 3 proton + NADP(3-) + octanoyl-CoA(4-)  (mitochondrion)
   Genes: HGNC:19691

108. RE3001
   trans-2-cis,cis-4,8-tetradecatrienoyl-CoA + proton + NADPH(4-) <-> trans-3-cis-8-tetradecadienoyl-CoA + NADP(3-)  (mitochondrion)
   Genes: HGNC:2753

109. RE3003
   trans-2-cis-8-tetradecadienoyl-CoA <-> trans-3-cis-8-tetradecadienoyl-CoA  (mitochondrion)
   Genes: HGNC:14601 or HGNC:2703 or HGNC:3247

110. Beta oxidation of med/long chain fatty acid
   coenzyme A(4-) + FAD + water + NAD(1-) + octanoyl-CoA(4-) -> acetyl-CoA(4-) + FADH2(2-) + proton + hexanoyl-CoA(4-) + NADH(2-)  (mitochondrion)
   Genes: (HGNC:4801 and HGNC:4803 and HGNC:88) or (HGNC:4801 and HGNC:4803 and HGNC:89)

111. EC:1.3.3.6
   4 proton + hexanoyl-CoA(4-) + coenzyme Q10 -> trans-hex-2-enoyl-CoA + ubiquinol-10  (mitochondrion)
   Genes: HGNC:119 or HGNC:121

112. (S)-Hydroxyhexanoyl-CoA hydro-lyase Fatty acid elongation in mitochondria / Fatty acid metabolism EC:4.2.1.17
   water + trans-hex-2-enoyl-CoA -> (S)-3-hydroxyhexanoyl-CoA  (mitochondrion)
   Genes: HGNC:3151 and HGNC:3247 and HGNC:4801

113. (S)-Hydroxyhexanoyl-CoA:NAD+ oxidoreductase Fatty acid elongation in mitochondria / Fatty acid metabolism EC:1.1.1.211 EC:1.1.1.35
   (S)-3-hydroxyhexanoyl-CoA + NAD(1-) -> 3-oxohexanoyl-CoA + proton + NADH(2-)  (mitochondrion)
   Genes: HGNC:4799 or (HGNC:4801 and HGNC:4803)

114. Acetyl-CoA:acetyl-CoA C-acetyltransferase Fatty acid elongation in mitochondria / Fatty acid metabolism EC:2.3.1.16
   3-oxohexanoyl-CoA + coenzyme A(4-) -> acetyl-CoA(4-) + butyryl-CoA(4-) + 4 proton  (mitochondrion)
   Genes: HGNC:83 or (HGNC:4801 and HGNC:4803)

115. transport of butyryl carnitine in the mitochondrial matrix for final hydrolysis
   O-butanoylcarnitine + coenzyme A(4-) <-> butyryl-CoA(4-) + (R)-carnitine  (mitochondrion)
   Genes: HGNC:2330

116. Beta oxidation of med/long chain fatty acid
   butyryl-CoA(4-) + coenzyme A(4-) + FAD + water + NAD(1-) -> 2 acetyl-CoA(4-) + FADH2(2-) + proton + NADH(2-)  (mitochondrion)
   Genes: (HGNC:4801 and HGNC:4803 and HGNC:88) or (HGNC:4801 and HGNC:4803 and HGNC:89) or (HGNC:4801 and HGNC:4803 and HGNC:90)

117. transport of 11-octadecenoyl carnitine into the mitochondrial matrix
   coenzyme A(4-) + 11Z-Octadecenylcarnitine <-> (R)-carnitine + (11E)-octadecenoyl-CoA(4-)  (mitochondrion)

118. fatty acid beta oxidation(C18:1-->C16:1)m
   coenzyme A(4-) + FAD + water + NAD(1-) + (11E)-octadecenoyl-CoA(4-) -> acetyl-CoA(4-) + FADH2(2-) + proton + (E)-hexadec-2-enoyl-CoA(4-) + NADH(2-)  (mitochondrion)
   Genes: HGNC:4801 and HGNC:4803 and HGNC:92

119. fatty acid beta oxidation(C16:1-->C14:1)m
   coenzyme A(4-) + FAD + water + (E)-hexadec-2-enoyl-CoA(4-) + NAD(1-) -> acetyl-CoA(4-) + FADH2(2-) + proton + NADH(2-) + 7-tetradecenoylcoa  (mitochondrion)
   Genes: HGNC:4801 and HGNC:4803 and HGNC:92

120. fatty acid beta oxidation(C14:1-->C12:1)m
   coenzyme A(4-) + FAD + water + NAD(1-) + 7-tetradecenoylcoa -> acetyl-CoA(4-) + 5-dodecenoylcoa + FADH2(2-) + proton + NADH(2-)  (mitochondrion)
   Genes: HGNC:4801 and HGNC:4803 and HGNC:92

121. fatty acid beta oxidation(C12:1-->C10:1)m
   coenzyme A(4-) + 5-dodecenoylcoa + FAD + water + NAD(1-) -> acetyl-CoA(4-) + trans-dec-3-enoyl-CoA(4-) + FADH2(2-) + proton + NADH(2-)  (mitochondrion)
   Genes: HGNC:3151 and HGNC:4799 and HGNC:83 and HGNC:89

122. fatty acid beta oxidation(C14:1-->C14:1OH)m
   FAD + water + 7-tetradecenoylcoa -> 3-hydroxy tetradecenoyl-7-coa + FADH2(2-)  (mitochondrion)
   Genes: HGNC:4801 and HGNC:92

123. transport of 3-hydroxytetradecenoyl coa from mitochondria into cytosol
   3-hydroxy tetradecenoyl-7-coa [mitochondrion] <-> 3-hydroxy tetradecenoyl-7-coa [cytoplasm]
   Genes: HGNC:2690

124. production of 3-hydroxyhexadecenoylcoA
   FAD + water + (E)-hexadec-2-enoyl-CoA(4-) -> 3-hydroxyhexadecenoylcoa + FADH2(2-)  (mitochondrion)
   Genes: HGNC:4801 and HGNC:92

125. transport of 3-hydroxyhexadecenoylcoa from mitochondria into the cytosol
   3-hydroxyhexadecenoylcoa [mitochondrion] <-> 3-hydroxyhexadecenoylcoa [cytoplasm]
   Genes: HGNC:2690

126. Beta oxidation fatty acid
   coenzyme A(4-) + water + (E)-hexadec-2-enoyl-CoA(4-) + NAD(1-) -> acetyl-CoA(4-) + proton + NADH(2-) + myristoyl-CoA(4-)  (mitochondrion)
   Genes: HGNC:4801 and HGNC:4803

127. EC:1.3.3.6
   coenzyme Q10 + myristoyl-CoA(4-) -> ubiquinol-10 + trans-tetradec-2-enoyl-CoA(4-)  (mitochondrion)
   Genes: HGNC:119 or HGNC:121

128. trans-Tetradec-2-enoyl-CoA reductase Fatty acid elongation in mitochondria EC:1.3.1.38
   proton + NADPH(4-) + trans-tetradec-2-enoyl-CoA(4-) -> NADP(3-) + myristoyl-CoA(4-)  (mitochondrion)
   Genes: HGNC:19691

129. fatty acid beta oxidation(C14-->C14OH)m
   FAD + water + myristoyl-CoA(4-) -> (S)-3-hydroxytetradecanoyl-CoA(4-) + FADH2(2-)  (mitochondrion)
   Genes: HGNC:4801 and HGNC:92

130. transport of (S)-3-Hydroxytetradecanoyl-CoA from mitochondria into the cytosol
   (S)-3-hydroxytetradecanoyl-CoA(4-) [mitochondrion] <-> (S)-3-hydroxytetradecanoyl-CoA(4-) [cytoplasm]
   Genes: HGNC:2690

131. Beta oxidation of long chain fatty acid
   coenzyme A(4-) + FAD + water + NAD(1-) + myristoyl-CoA(4-) -> acetyl-CoA(4-) + lauroyl-CoA(4-) + FADH2(2-) + proton + NADH(2-)  (mitochondrion)
   Genes: (HGNC:21497 and HGNC:4801 and HGNC:4803) or (HGNC:4801 and HGNC:4803 and HGNC:88) or (HGNC:4801 and HGNC:4803 and HGNC:89) or (HGNC:4801 and HGNC:4803 and HGNC:92)

132. EC:1.3.3.6
   lauroyl-CoA(4-) + coenzyme Q10 -> trans-dodec-2-enoyl-CoA(4-) + ubiquinol-10  (mitochondrion)
   Genes: HGNC:119 or HGNC:121

133. fatty acid beta oxidation(C12-->OHC12)m
   lauroyl-CoA(4-) + FAD + water -> (S)-3-hydroxylauroyl-CoA(4-) + FADH2(2-)  (mitochondrion)
   Genes: HGNC:3151 and HGNC:89

134. transport of (S)-3-Hydroxydodecanoyl-CoA from mitochondria into the cytosol
   (S)-3-hydroxylauroyl-CoA(4-) [mitochondrion] <-> (S)-3-hydroxylauroyl-CoA(4-) [cytoplasm]
   Genes: HGNC:2690

135. Beta oxidation of long chain fatty acid
   coenzyme A(4-) + lauroyl-CoA(4-) + FAD + water + NAD(1-) -> acetyl-CoA(4-) + decanoyl-CoA(4-) + FADH2(2-) + proton + NADH(2-)  (mitochondrion)
   Genes: (HGNC:4801 and HGNC:4803 and HGNC:88) or (HGNC:4801 and HGNC:4803 and HGNC:89) or (HGNC:4801 and HGNC:4803 and HGNC:92)

136. EC:1.3.3.6
   decanoyl-CoA(4-) + coenzyme Q10 -> trans-dec-2-enoyl-CoA(4-) + ubiquinol-10  (mitochondrion)
   Genes: HGNC:119 or HGNC:121

137. fatty acid beta oxidation(C10:1-->C8)m
   coenzyme A(4-) + trans-dec-2-enoyl-CoA(4-) + water + NAD(1-) -> acetyl-CoA(4-) + proton + NADH(2-) + octanoyl-CoA(4-)  (mitochondrion)
   Genes: HGNC:3151 and HGNC:4799 and HGNC:83

138. Beta oxidation of long chain fatty acid
   coenzyme A(4-) + decanoyl-CoA(4-) + FAD + water + NAD(1-) -> acetyl-CoA(4-) + FADH2(2-) + proton + NADH(2-) + octanoyl-CoA(4-)  (mitochondrion)
   Genes: (HGNC:4801 and HGNC:4803 and HGNC:88) or (HGNC:4801 and HGNC:4803 and HGNC:89) or (HGNC:4801 and HGNC:4803 and HGNC:92)

139. Beta oxidation fatty acid
   coenzyme A(4-) + FAD + water + NAD(1-) + (11E)-octadecenoyl-CoA(4-) -> acetyl-CoA(4-) + trans-9-octadecenoyl-CoA(4-) + FADH2(2-) + proton + NADH(2-)  (mitochondrion)
   Genes: (HGNC:21497 and HGNC:4801 and HGNC:4803) or (HGNC:4801 and HGNC:4803 and HGNC:88) or (HGNC:4801 and HGNC:4803 and HGNC:89) or (HGNC:4801 and HGNC:4803 and HGNC:92)

140. Beta oxidation fatty acid
   trans-9-octadecenoyl-CoA(4-) + coenzyme A(4-) + FAD + water + NAD(1-) -> acetyl-CoA(4-) + C14:1 fatty acyl-coa, derived from C18:1 + FADH2(2-) + proton + NADH(2-)  (mitochondrion)
   Genes: (HGNC:21497 and HGNC:4801 and HGNC:4803) or (HGNC:4801 and HGNC:4803 and HGNC:88) or (HGNC:4801 and HGNC:4803 and HGNC:89) or (HGNC:4801 and HGNC:4803 and HGNC:92)

141. Beta oxidation fatty acid
   C14:1 fatty acyl-coa, derived from C18:1 + coenzyme A(4-) + FAD + water + NAD(1-) -> acetyl-CoA(4-) + C12:1 fatty acyl-coa, derived from C18:1 + FADH2(2-) + proton + NADH(2-)  (mitochondrion)
   Genes: (HGNC:21497 and HGNC:4801 and HGNC:4803) or (HGNC:4801 and HGNC:4803 and HGNC:88) or (HGNC:4801 and HGNC:4803 and HGNC:89) or (HGNC:4801 and HGNC:4803 and HGNC:92)

142. Beta oxidation fatty acid
   C12:1 fatty acyl-coa, derived from C18:1 + coenzyme A(4-) + FAD + water + NAD(1-) -> acetyl-CoA(4-) + trans-dec-3-enoyl-CoA(4-) + FADH2(2-) + proton + NADH(2-)  (mitochondrion)
   Genes: (HGNC:4801 and HGNC:4803 and HGNC:88) or (HGNC:4801 and HGNC:4803 and HGNC:89) or (HGNC:4801 and HGNC:4803 and HGNC:92)

143. fatty acid beta oxidation(C6:1-->C4:0)m
   coenzyme A(4-) + water + trans-hex-2-enoyl-CoA + NAD(1-) -> acetyl-CoA(4-) + butyryl-CoA(4-) + 5 proton + NADH(2-)  (mitochondrion)
   Genes: HGNC:3151 and HGNC:4799 and HGNC:83

144. hexanoyl(n-C6:0)-CoA transport
   hexanoyl-CoA(4-) [mitochondrion] -> hexanoyl-CoA(4-) [cytoplasm]
   Genes: HGNC:2690

145. Beta oxidation of med/long chain fatty acid
   coenzyme A(4-) + FAD + water + hexanoyl-CoA(4-) + NAD(1-) -> acetyl-CoA(4-) + butyryl-CoA(4-) + FADH2(2-) + proton + NADH(2-)  (mitochondrion)
   Genes: (HGNC:4801 and HGNC:4803 and HGNC:88) or (HGNC:4801 and HGNC:4803 and HGNC:89) or (HGNC:4801 and HGNC:4803 and HGNC:90) or (HGNC:4801 and HGNC:4803 and HGNC:91)

146. (S)-Hydroxyoctanoyl-CoA hydro-lyase Fatty acid elongation in mitochondria / Fatty acid metabolism EC:4.2.1.17
   trans-oct-2-enoyl-CoA + water -> (S)-3-hydroxyoctanoyl-CoA  (mitochondrion)
   Genes: HGNC:3151 and HGNC:3247 and HGNC:4801

147. (S)-Hydroxyoctanoyl-CoA:NAD+ oxidoreductase Fatty acid elongation in mitochondria / Fatty acid metabolism EC:1.1.1.211
   (S)-3-hydroxyoctanoyl-CoA + NAD(1-) -> 3-oxooctanoyl-CoA + proton + NADH(2-)  (mitochondrion)
   Genes: HGNC:4799 or (HGNC:4801 and HGNC:4803)

148. Hexanoyl-CoA:acetyl-CoA C-acyltransferase Fatty acid elongation in mitochondria / Fatty acid metabolism EC:2.3.1.16
   3-oxooctanoyl-CoA + coenzyme A(4-) -> acetyl-CoA(4-) + 4 proton + hexanoyl-CoA(4-)  (mitochondrion)
   Genes: (HGNC:4803 and HGNC:82) or (HGNC:4803 and HGNC:83)

149. RE3626
   cis-dec-4-enoyl-CoA + dioxygen -> (2-trans,4-cis)-deca-2,4-dienoyl-CoA + hydrogen peroxide  (mitochondrion)

150. reduction(C10:2-->C10:1)m
   (2-trans,4-cis)-deca-2,4-dienoyl-CoA + NADPH(4-) -> trans-dec-3-enoyl-CoA(4-) + 3 proton + NADP(3-)  (mitochondrion)
   Genes: HGNC:2753

151. fatty acid beta oxidation(C10:1-->C10:2)m
   cis-dec-4-enoyl-CoA + FAD -> (2-trans,4-cis)-deca-2,4-dienoyl-CoA + FADH2(2-)  (mitochondrion)
   Genes: HGNC:119 or HGNC:89

152. RE2999
   trans-2-cis,cis-5,8-tetradecatrienoyl-CoA <-> (3E,5Z,8Z)-tetradecatrienoyl-CoA  (mitochondrion)
   Genes: HGNC:14601 or HGNC:2703 or HGNC:3247

153. RE3000
   (3E,5Z,8Z)-tetradecatrienoyl-CoA <-> trans-2-cis,cis-4,8-tetradecatrienoyl-CoA  (mitochondrion)
   Genes: HGNC:3149

154. RE2998
   cis,cis-myristo-5,8-dienoyl-CoA + dioxygen -> trans-2-cis,cis-5,8-tetradecatrienoyl-CoA + hydrogen peroxide  (mitochondrion)
   Genes: HGNC:119

155. RE2992
   3Z,7Z,10Z-hexadecatrienoyl-CoA <-> trans,cis,cis-2,7,10-hexadecatrienoyl-CoA  (mitochondrion)
   Genes: HGNC:14601 or HGNC:2703 or HGNC:3247

156. Palmitoyl-CoA:oxygen 2-oxidoreductase Fatty acid metabolism EC:1.3.3.6 EC:1.3.99.3
   palmitoyl-CoA(4-) + coenzyme Q10 -> (E)-hexadec-2-enoyl-CoA(4-) + ubiquinol-10  (mitochondrion)
   Genes: HGNC:119 or HGNC:121 or HGNC:88 or HGNC:89 or HGNC:92

157. fatty acid beta oxidation(C16-->C16OH)m
   FAD + water + palmitoyl-CoA(4-) -> (S)-3-hydroxypalmitoyl-CoA(4-) + FADH2(2-)  (mitochondrion)
   Genes: HGNC:4801 and HGNC:92

158. (S)-3-Hydroxyhexadecanoyl-CoA:NAD+ oxidoreductase Fatty acid elongation in mitochondria / Fatty acid metabolism EC:1.1.1.211 EC:1.1.1.35
   (S)-3-hydroxypalmitoyl-CoA(4-) + NAD(1-) -> 3-oxopalmitoyl-CoA(4-) + proton + NADH(2-)  (mitochondrion)
   Genes: HGNC:3247 and HGNC:4799 and HGNC:4801

159. transport of 3-hydroxyhexadecanoylcoa from mitochondria into the cytosol
   (S)-3-hydroxypalmitoyl-CoA(4-) [mitochondrion] <-> (S)-3-hydroxypalmitoyl-CoA(4-) [cytoplasm]
   Genes: HGNC:2690

160. Beta oxidation of long chain fatty acid
   coenzyme A(4-) + FAD + water + NAD(1-) + palmitoyl-CoA(4-) -> acetyl-CoA(4-) + FADH2(2-) + proton + NADH(2-) + myristoyl-CoA(4-)  (mitochondrion)
   Genes: (HGNC:21497 and HGNC:4801 and HGNC:4803) or (HGNC:4801 and HGNC:4803 and HGNC:88) or (HGNC:4801 and HGNC:4803 and HGNC:89) or (HGNC:4801 and HGNC:4803 and HGNC:92)

161. Beta oxidation  fatty acid
   5 coenzyme A(4-) + 4 FAD + 5 water + 5 NAD(1-) + trans-2-octadecenoyl-CoA -> 5 acetyl-CoA(4-) + 4 FADH2(2-) + 5 proton + 5 NADH(2-) + octanoyl-CoA(4-)  (mitochondrion)
   Genes: HGNC:89 or HGNC:90

162. Beta oxidation of fatty acid
   5 coenzyme A(4-) + 3 FAD + 5 water + linoleoyl-CoA + 5 NAD(1-) -> 5 acetyl-CoA(4-) + 3 FADH2(2-) + 5 proton + 5 NADH(2-) + octanoyl-CoA(4-)  (mitochondrion)
   Genes: HGNC:89 or HGNC:90

163. Beta oxidation of fatty acid
   5 coenzyme A(4-) + 5 water + gamma-linolenoyl-CoA(4-) + 5 NAD(1-) + 2 dioxygen -> 5 acetyl-CoA(4-) + 2 hydrogen peroxide + 5 proton + 5 NADH(2-) + octanoyl-CoA(4-)  (mitochondrion)
   Genes: HGNC:89 or HGNC:90

164. fatty acid beta oxidation(C20-->C18)m
   icosanoyl-CoA + coenzyme A(4-) + FAD + water + NAD(1-) -> acetyl-CoA(4-) + FADH2(2-) + proton + NADH(2-) + stearoyl-CoA(4-)  (mitochondrion)
   Genes: (HGNC:21497 and HGNC:4801 and HGNC:4803) or (HGNC:30211 and HGNC:4801 and HGNC:4803) or (HGNC:4801 and HGNC:4803 and HGNC:88) or (HGNC:4801 and HGNC:4803 and HGNC:92)

165. fatty acid beta oxidation(C18-->C18OH)m
   FAD + water + stearoyl-CoA(4-) -> (S)-3-Hydroxyoctadecanoyl-CoA + FADH2(2-)  (mitochondrion)
   Genes: HGNC:4801 and HGNC:92

Subsystem: Fatty acid oxidation